AGORA2 Alcaligenes faecalis subsp faecalis NCIB 8687: Arginine and proline metabolism
Organism: Alcaligenes faecalis subsp faecalis NCIB 8687
25 reactions and 31 genes.

reaction | equation | compartment | EC | gene rule | PMID
1P4H2CBXLAH: 1-Pyrroline-4-hydroxy-2-carboxylate aminohydrolase (decyclizing) | 1-Pyrroline-4-hydroxy-2-carboxylate + Water + proton <=> 2,5-Dioxopentanoate + Ammonium | cytosol | 3.5.4.22 | g.24921.CDS.1396 | -
5DOAN: 5-deoxyadenosine nuclosidase | 5-Deoxyadenosine + Water => 5-deoxyribose + Adenine | cytosol | - | - | -
ACOCT: N-acetylornithine carbamoyltransferase | N(2)-acetyl-L-ornithine + Carbamoyl phosphate => N-Acetyl-L-citrulline + hydrogenphosphate | cytosol | 2.1.3.9 | 1156918.4.peg.1274 | -
ACOTA: acetylornithine transaminase | N(2)-acetyl-L-ornithine + 2-Oxoglutarate <=> 2-acetamido-5-oxopentanoate + L-glutamate | cytosol | 2.6.1.11 | 1156918.4.1432_7.peg | -
GLU5K: glutamate 5-kinase | ATP + L-glutamate => ADP + L-Glutamate 5-phosphate | cytosol | 2.7.2.11 | 1156918.4.1487.peg | -
G5SDr: Glutamate-5-semialdehyde dehydrogenase, reversible | L-Glutamate 5-phosphate + proton + Nicotinamide adenine dinucleotide phosphate - reduced <=> L-Glutamate 5-semialdehyde + Nicotinamide adenine dinucleotide phosphate + hydrogenphosphate | cytosol | 1.2.1.41 | 1156918.4.1972.peg | -
ORNTAC: ornithine transacetylase | N(2)-acetyl-L-ornithine + L-glutamate <=> N-acetyl-L-glutamate(2-) + Ornithine | cytosol | 2.3.1.35 | 1156918.4.879_17.peg | -
ACGK: acetylglutamate kinase | N-acetyl-L-glutamate(2-) + ATP => N-acetyl-L-gamma-glutamyl phosphate(3-) + ADP | cytosol | 2.7.2.8 | 1156918.4.1481_19_1.peg | -
HYPSUCORNS: putative succinylornthine synthesis (hypothetical reaction) | Ornithine + Succinate => Water + N2-Succinyl-L-ornithine | cytosol | - | - | -
ORNCD: ornithine cyclodeaminase | Ornithine => Ammonium + L-proline | cytosol | 4.3.1.12 | 1156918.4.1738.peg or 1156918.4.3232.peg or 1156918.4.877.peg | -
P5CRyr: L-ProlineNADP+ 5-oxidoreductase | Nicotinamide adenine dinucleotide phosphate + L-proline <=> 1-Pyrroline-5-carboxylate + 2 proton + Nicotinamide adenine dinucleotide phosphate - reduced | cytosol | 1.5.1.2 | 1156918.4.peg.509 | -
PRO1x: L-ProlineNAD+ 5-Oxidoreductase | Nicotinamide adenine dinucleotide + L-proline => 1-Pyrroline-5-carboxylate + 2 proton + Nicotinamide adenine dinucleotide - reduced | cytosol | 1.5.1.2, 1.5.99.8 | g.24921.CDS.433 | -
PROD2: Proline Dehydrogenase | Flavin adenine dinucleotide oxidized + L-proline => 1-Pyrroline-5-carboxylate + Flavin adenine dinucleotide reduced + proton | cytosol | 1.5.-.-, 1.5.99.8 | g.24921.CDS.1545 | -
ADMDCr: Adenosylmethionine Decarboxylase | S-Adenosyl-L-methionine + proton <=> S-Adenosylmethioninamine + Carbon dioxide | cytosol | 4.1.1.50 | g.24921.CDS.2698 | -
ALPHNH: allophanate hydrolase | Allophanate + Water + 3 proton => 2 Carbon dioxide + 2 Ammonium | cytosol | 3.5.1.54 | (g.24921.CDS.1309) and (g.24921.CDS.940) | -
ARGDC: arginine decarboxylase | L-arginine + proton => agmatinium(2+) + Carbon dioxide | cytosol | 4.1.1.19 | g.24921.CDS.892 or g.24921.CDS.897 or g.24921.CDS.2074 | -
EHGLAT: L-Erythro-4-Hydroxyglutamate:2-Oxoglutarate Aminotransferase | 2-Oxoglutarate + erythro-4-hydroxy-L-glutamate(1-) => 4-hydroxy-2-oxoglutarate(2-) + L-glutamate | cytosol | 2.6.1.1 | g.24921.CDS.749 or g.24921.CDS.107 or g.24921.CDS.1380 or g.24921.CDS.3401 or g.24921.CDS.3595 or g.24921.CDS.3144 or g.24921.CDS.551 or g.24921.CDS.2176 | -
GGGABADr: gamma-glutamyl-gamma aminobutyric acid dehydrogenase | gamma-glutamyl-gamma-butyraldehyde + Water + Nicotinamide adenine dinucleotide phosphate <=> gamma-glutamyl-gamma aminobutyric acid + 2 proton + Nicotinamide adenine dinucleotide phosphate - reduced | cytosol | 1.2.1.- | g.24921.CDS.532 | -
GGGABARr: Gamma-glutamyl-gamma aminobutyric acid dehydrogenase, NAD | gamma-glutamyl-gamma-butyraldehyde + Water + Nicotinamide adenine dinucleotide <=> gamma-glutamyl-gamma aminobutyric acid + 2 proton + Nicotinamide adenine dinucleotide - reduced | cytosol | 1.2.1.- | g.24921.CDS.532 | -
GSPMDA: Glutathionylspermidine amidase | Glutathionylspermidine + Water => Reduced glutathione + Spermidine | cytosol | 3.5.1.78 | g.24921.CDS.3128 | -
SPMDAT1: Spermidine acetyltransferase | Acetyl-CoA + Spermidine => N(1)-acetylspermidinium(2+) + Coenzyme A + proton | cytosol | 2.3.1.57 | g.24921.CDS.1571 | -
SPMDAT2: Spermidine acetyltransferase (N8) | Acetyl-CoA + Spermidine => Coenzyme A + proton + N(8)-acetylspermidinium(2+) | cytosol | 2.3.1.57, 2.6.1.29 | g.24921.CDS.1571 | -
MTAN: methylthioadenosine nucleosidase | 5-Methylthioadenosine + Water => 5-Methylthio-D-ribose + Adenine | cytosol | 3.2.2.16 | (g.24921.CDS.1430) and (g.24921.CDS.1430) | -
PROD3: Proline dehydrogenase (trans-4-Hydroxy-L-proline) | trans-4-hydroxy-L-proline + Flavin adenine dinucleotide oxidized <=> L-1-Pyrroline-3-hydroxy-5-carboxylate + Flavin adenine dinucleotide reduced + proton | cytosol | 1.5.99.8 | g.24921.CDS.1545 | -
SUCCITRDSs: N-succinyl-L-citrulline desuccinylase (spontaneous) | Water + N-succinyl-L-citrulline => L-citrulline + proton + Succinate | cytosol | - | - | -